One subsystem of KBase model GCF_000014145.1, a genome-scale metabolic model of Cytophaga hutchinsonii ATCC 33406: 29 reactions and 20 genes.
The model file names no subsystems; reactions are grouped by the subsystem or pathway that their identifiers have in BiGG, VMH, KEGG or MetaCyc, so a group may be only a fragment of its pathway.

1. biotin-carboxyl-carrier-protein:carbon-dioxide ligase (ADP-forming), EC 6.3.4.14
   ATP + H2CO3 + Holo-[carboxylase] <-> ADP + Phosphate + H+ + Carboxybiotin-carboxyl-carrier protein  (cytosol)
   Genes: CHU_RS07895 and CHU_RS07890

2. Dodecanoyl-[acyl-carrier protein]:malonyl-CoA C-acyltransferase(decarboxylating, oxoacyl- and enoyl-reducing), EC 1.3.1.9, 2.3.1.86
   NADH + 2 H+ + (2E)-Dodecenoyl-[acp] -> NAD + Dodecanoyl-ACP  (cytosol)
   Genes: CHU_RS14635 and CHU_RS05325

3. dodecanoyl-[acyl-carrier-protein]:malonyl-[acyl-carrier-protein] C-acyltransferase (decarboxylating), EC 2.3.1.179, 2.3.1.180, 2.3.1.41
   Dodecanoyl-ACP + Malonyl-acyl-carrierprotein- -> CO2 + 3-oxotetradecanoyl-acp + ACP  (cytosol)
   Genes: CHU_RS01940 and CHU_RS13925 and CHU_RS06800 and CHU_RS07900 and CHU_RS09260 and CHU_RS07715 and CHU_RS10320 and CHU_RS10335

4. (3R)-3-Hydroxytetradecanoyl-[acyl-carrier-protein]:NADP+ oxidoreductase, EC 1.1.1.100, 2.3.1.85, 2.3.1.86
   NADP + HMA <-> NADPH + 3-oxotetradecanoyl-acp  (cytosol)
   Genes: CHU_RS10330 and CHU_RS01665 and CHU_RS05300 and CHU_RS10315 and CHU_RS10360 and CHU_RS01935

5. [Acyl-carrier-protein] acetyltransferase
   CoA + H+ + hexadecanoyl-acp <-> Palmitoyl-CoA + ACP  (cytosol)
   Genes: CHU_RS12005

6. Malonyl-CoA:[acyl-carrier-protein] S-malonyltransferase, EC 2.3.1.39, 2.3.1.85, 2.3.1.86
   H+ + Malonyl-CoA + ACP <-> CoA + Malonyl-acyl-carrierprotein-  (cytosol)
   Genes: CHU_RS12005

7. butyryl-[acyl-carrier protein]:malonyl-[acyl-carrier-protein] C-acyltransferase (decarboxylating), EC 2.3.1.179, 2.3.1.180, 2.3.1.41
   Butyryl-ACP + Malonyl-acyl-carrierprotein- -> CO2 + 3-Oxohexanoyl-[acp] + ACP  (cytosol)
   Genes: CHU_RS01940 and CHU_RS13925 and CHU_RS06800 and CHU_RS07900 and CHU_RS09260 and CHU_RS07715 and CHU_RS10320 and CHU_RS10335

8. (3R)-3-Hydroxyhexanoyl-[acyl-carrier-protein]:NADP+ oxidoreductase, EC 1.1.1.100, 2.3.1.85, 2.3.1.86
   NADP + D-3-Hydroxyhexanoyl-[acp] <-> NADPH + 3-Oxohexanoyl-[acp]  (cytosol)
   Genes: CHU_RS10330 and CHU_RS01665 and CHU_RS10315 and CHU_RS10360 and CHU_RS05300 and CHU_RS01935

9. acetyl-CoA:[acyl-carrier-protein] S-acetyltransferase, EC 2.3.1.179, 2.3.1.180, 2.3.1.38
   Acetyl-CoA + ACP <-> CoA + Acetyl-ACP  (cytosol)
   Genes: CHU_RS01940 and CHU_RS13925 and CHU_RS06800 and CHU_RS07900 and CHU_RS09260 and CHU_RS07715 and CHU_RS10320 and CHU_RS10335

10. Acyl-[acyl-carrier-protein]:malonyl-[acyl-carrier-protein] C-acyltransferase (decarboxylating), EC 2.3.1.179, 2.3.1.180, 2.3.1.41
   Malonyl-acyl-carrierprotein- + Acetyl-ACP -> CO2 + Acetoacetyl-ACP + ACP  (cytosol)
   Genes: CHU_RS01940 and CHU_RS13925 and CHU_RS06800 and CHU_RS07900 and CHU_RS09260 and CHU_RS07715 and CHU_RS10320 and CHU_RS10335

11. (3R)-3-Hydroxybutanoyl-[acyl-carrier protein]:NADP+ oxidoreductase, EC 1.1.1.100, 2.3.1.85, 2.3.1.86
   NADP + (R)-3-Hydroxybutanoyl-[acyl-carrier protein] <-> NADPH + Acetoacetyl-ACP  (cytosol)
   Genes: CHU_RS10330 and CHU_RS01665 and CHU_RS05300 and CHU_RS10315 and CHU_RS10360 and CHU_RS01935

12. fatty-acyl-ACP synthase (n-C14:0ACP), mitochondrial
   H2O + 2 NADP + CO2 + Myristoyl-ACP + ACP -> 2 NADPH + 2 H+ + Dodecanoyl-ACP + Malonyl-acyl-carrierprotein-  (cytosol)

13. hexanoyl-[acyl-carrier protein]:malonyl-[acyl-carrier-protein] C-acyltransferase (decarboxylating), EC 2.3.1.179, 2.3.1.180, 2.3.1.41
   H+ + Hexanoyl-ACP + Malonyl-acyl-carrierprotein- -> CO2 + 3-oxooctanoyl-acp + ACP  (cytosol)
   Genes: CHU_RS01940 and CHU_RS13925 and CHU_RS06800 and CHU_RS07900 and CHU_RS09260 and CHU_RS07715 and CHU_RS10320 and CHU_RS10335

14. (3R)-3-Hydroxyoctanoyl-[acyl-carrier-protein]:NADP+ oxidoreductase, EC 1.1.1.100, 2.3.1.85, 2.3.1.86
   NADP + (R)-3-Hydroxyoctanoyl-[acyl-carrier protein] <-> NADPH + H+ + 3-oxooctanoyl-acp  (cytosol)
   Genes: CHU_RS10330 and CHU_RS01665 and CHU_RS05300 and CHU_RS10315 and CHU_RS10360 and CHU_RS01935

15. Decanoyl-[acyl-carrier protein]:malonyl-[acyl-carrier-protein] C-acyltransferase (decarboxylating), EC 2.3.1.179, 2.3.1.180, 2.3.1.41
   Decanoyl-ACP + Malonyl-acyl-carrierprotein- -> CO2 + 3-oxododecanoyl-acp + ACP  (cytosol)
   Genes: CHU_RS01940 and CHU_RS13925 and CHU_RS06800 and CHU_RS07900 and CHU_RS09260 and CHU_RS07715 and CHU_RS10320 and CHU_RS10335

16. (3R)-3-Hydroxydodecanoyl-[acyl-carrier-protein]:NADP+ oxidoreductase, EC 1.1.1.100, 2.3.1.85, 2.3.1.86
   NADP + D-3-Hydroxydodecanoyl-[acp] <-> NADPH + 3-oxododecanoyl-acp  (cytosol)
   Genes: CHU_RS10330 and CHU_RS01665 and CHU_RS10315 and CHU_RS10360 and CHU_RS05300 and CHU_RS01935

17. Tetradecanoyl-[acyl-carrier protein]:malonyl-[acyl-carrier-protein] C-acyltransferase (decarboxylating), EC 2.3.1.179, 2.3.1.180, 2.3.1.41
   Myristoyl-ACP + Malonyl-acyl-carrierprotein- -> CO2 + 3-oxohexadecanoyl-acp + ACP  (cytosol)
   Genes: CHU_RS01940 and CHU_RS13925 and CHU_RS06800 and CHU_RS07900 and CHU_RS09260 and CHU_RS07715 and CHU_RS10320 and CHU_RS10335

18. (3R)-3-Hydroxypalmitoyl-[acyl-carrier-protein]:NADP+ oxidoreductase, EC 1.1.1.100, 2.3.1.85, 2.3.1.86
   NADP + R-3-hydroxypalmitoyl-acyl-carrierprotein- <-> NADPH + 3-oxohexadecanoyl-acp  (cytosol)
   Genes: CHU_RS10330 and CHU_RS01665 and CHU_RS10315 and CHU_RS10360 and CHU_RS05300 and CHU_RS01935

19. Octanoyl-[acyl-carrier protein]:malonyl-[acyl-carrier-protein] C-acyltransferase (decarboxylating), EC 2.3.1.179, 2.3.1.180, 2.3.1.41
   Octanoyl-ACP + Malonyl-acyl-carrierprotein- -> CO2 + 3-oxodecanoyl-acp + ACP  (cytosol)
   Genes: CHU_RS01940 and CHU_RS13925 and CHU_RS06800 and CHU_RS07900 and CHU_RS09260 and CHU_RS07715 and CHU_RS10320 and CHU_RS10335

20. (3R)-3-Hydroxydecanoyl-[acyl-carrier-protein]:NADP+ oxidoreductase, EC 1.1.1.100, 2.3.1.85, 2.3.1.86
   NADP + (R)-3-Hydroxydecanoyl-[acyl-carrier protein] <-> NADPH + H+ + 3-oxodecanoyl-acp  (cytosol)
   Genes: CHU_RS10330 and CHU_RS01665 and CHU_RS05300 and CHU_RS10315 and CHU_RS10360 and CHU_RS01935

21. Decanoyl-[acyl-carrier protein]:malonyl-CoA C-acyltransferase(decarboxylating, oxoacyl- and enoyl-reducing), EC 1.3.1.9, 2.3.1.86
   NADH + 2 H+ + (2E)-Decenoyl-[acp] -> NAD + Decanoyl-ACP  (cytosol)
   Genes: CHU_RS14635 and CHU_RS05325

22. Butyryl-[acyl-carrier protein]:malonyl-CoA C-acyltransferase(decarboxylating, oxoacyl- and enoyl-reducing), EC 1.3.1.9, 2.3.1.86
   NADH + 2 H+ + But-2-enoyl-[acyl-carrier protein] -> NAD + Butyryl-ACP  (cytosol)
   Genes: CHU_RS14635 and CHU_RS05325

23. rxn07579, EC 1.3.1.-, 1.3.1.9
   NADH + H+ + (2E)-Octadecenoyl-[acp] <-> NAD + Stearoyl-[acyl-carrier protein]  (cytosol)
   Genes: CHU_RS14635 and CHU_RS05325

24. fatty-acid--CoA ligase (hexadecenoate), peroxisomal
   ATP + CoA + hexadecenoate -> PPi + AMP + Hexadecenoyl-CoA  (cytosol)
   Genes: CHU_RS17450

25. Octanoyl-[acyl-carrier protein]:malonyl-CoA C-acyltransferase(decarboxylating, oxoacyl- and enoyl-reducing), EC 1.3.1.9, 2.3.1.86
   NADH + H+ + (2E)-Octenoyl-[acp] -> NAD + Octanoyl-ACP  (cytosol)
   Genes: CHU_RS14635 and CHU_RS05325

26. Palmitate:CoA ligase (AMP-forming), EC 6.2.1.3
   ATP + CoA + Palmitate -> PPi + AMP + H+ + Palmitoyl-CoA  (cytosol)
   Genes: CHU_RS17450

27. Hexadecanoyl-[acyl-carrier protein]:malonyl-CoA C-acyltransferase(decarboxylating, oxoacyl- and enoyl-reducing), EC 1.3.1.9, 2.3.1.86
   NADH + H+ + (2E)-Hexadecenoyl-[acp] -> NAD + hexadecanoyl-acp  (cytosol)
   Genes: CHU_RS14635 and CHU_RS05325

28. Tetradecanoyl-[acyl-carrier protein]:malonyl-CoA C-acyltransferase(decarboxylating, oxoacyl- and enoyl-reducing), EC 1.3.1.9, 2.3.1.86
   NADH + 2 H+ + (2E)-Tetradecenoyl-[acp] -> NAD + Myristoyl-ACP  (cytosol)
   Genes: CHU_RS14635 and CHU_RS05325

29. Hexanoyl-[acyl-carrier protein]:malonyl-CoA C-acyltransferase(decarboxylating, oxoacyl- and enoyl-reducing), EC 1.3.1.9, 2.3.1.86
   NADH + H+ + (2E)-Hexenoyl-[acp] -> NAD + Hexanoyl-ACP  (cytosol)
   Genes: CHU_RS14635 and CHU_RS05325

Genes: CHU_RS01940, CHU_RS13925, CHU_RS06800, CHU_RS07900, CHU_RS09260, CHU_RS07715, CHU_RS10320, CHU_RS10335, CHU_RS07895, CHU_RS07890, CHU_RS14635, CHU_RS05325, CHU_RS12005, CHU_RS10330, CHU_RS01665, CHU_RS10315, CHU_RS10360, CHU_RS05300, CHU_RS01935, CHU_RS17450

Subsystem: Fatty acid biosynthesis